One subsystem of AGORA2 Staphylococcus epidermidis VCU109, a genome-scale metabolic model of Staphylococcus epidermidis VCU109, version 2.01: 13 reactions and 25 genes.

reaction | equation | compartment | EC | gene rule | PMID
Glycine oxidase | Glycine + O2 -> Hydrogen peroxide + Iminoglycine | cytosol | 1.4.3.19 | 904330.3.1912.peg | -
Thiazole synthase | 1-deoxy-D-xylulose 5-phosphate + Iminoglycine + Thiocarboxy-[ThiS protein] <-> 2-[(2R,5Z)-2-Carboxy-4-methylthiazol-5(2H)-ylidene]ethyl phosphate + 2 H2O + H+ + [ThiS protein] | cytosol | - | 904330.3.1914.peg | -
Glycine oxidase | Glycine + H2O + O2 -> glyoxylate + Hydrogen peroxide + Ammonium | cytosol | 1.4.3.19, 1.4.3.3 | SEVCU107_RS01670 or thiO [WP_002438170.1] | -
tRNA uracil 4-sulfurtransferase | Adenylyl-[ThiS protein] + S-sulfanylcysteine-[IscS protein] + NADPH <-> AMP + HS-[IscS protein] + NADP+ + Thiocarboxy-[ThiS protein] | cytosol | - | 904330.3.1659_15.peg | -
thiazole phosphate synthesis | ATP + L-cysteine + 1-deoxy-D-xylulose 5-phosphate + L-tyrosine -> 4-Hydroxy-benzyl alcohol + 4-Methyl-5-(2-phosphoethyl)-thiazole + L-alanine + AMP + CO2 + H2O + H+ + Diphosphate | cytosol | - | unknown genes and SEVCU107_RS01660 and SEVCU107_RS01655 and (SEVCU107_RS11045 or WP_002438997.1 or EQW00_RS06155 [WP_001830848.1]) and SEVCU107_RS01665 | -
thiamine-phosphate diphosphorylase | 2-Methyl-4-amino-5-hydroxymethylpyrimidine diphosphate + 4-Methyl-5-(2-phosphoethyl)-thiazole + H+ -> Diphosphate + Thiamin monophosphate | cytosol | 2.5.1.3 | SEVCU107_RS04855 or SEVCU107_RS01675 | -
thiamine-phosphate kinase | ATP + Thiamin monophosphate -> ADP + Thiamine diphosphate | cytosol | 2.7.4.16 | SEVCU107_RS08770 or EQW00_RS10825 [WP_001832075.1] | -
Thiamine-phosphate diphosphorylase | 2-Methyl-4-amino-5-hydroxymethylpyrimidine diphosphate + 4-Methyl-5-[2-(phosphonooxy)ethyl]-1,3-thiazole-2-carboxylate + 2 H+ <-> CO2 + Diphosphate + Thiamin monophosphate | cytosol | - | 904330.3.1260_5.peg or 904330.3.1911_5.peg | -
Thiamin Pyrophosphokinase (Ec 2.7.6.2) | ATP + Thiamin -> AMP + H+ + Thiamine diphosphate | cytosol | 2.7.6.2 | SEVCU107_RS07045 | -
thiaminase | H2O + Thiamin -> 4-Amino-5-hydroxymethyl-2-methylpyrimidine + 4-Methyl-5-(2-hydroxyethyl)-thiazole + H+ | cytosol | 3.5.99.2 | SEVCU107_RS04840 or (nagB [WP_001832077.1] or SEVCU107_RS04105) | -
hydroxymethylpyrimidine kinase (ATP) | 4-Amino-5-hydroxymethyl-2-methylpyrimidine + ATP -> 4-Amino-2-methyl-5-phosphomethylpyrimidine + ADP + H+ | cytosol | 2.7.1.49 | SEVCU107_RS04845 | -
phosphomethylpyrimidine kinase | 4-Amino-2-methyl-5-phosphomethylpyrimidine + ATP -> 2-Methyl-4-amino-5-hydroxymethylpyrimidine diphosphate + ADP | cytosol | 2.7.4.7 | 904330.3.1262_18.peg | -
hydroxyethylthiazole kinase | 4-Methyl-5-(2-hydroxyethyl)-thiazole + ATP -> 4-Methyl-5-(2-phosphoethyl)-thiazole + ADP + H+ | cytosol | 2.7.1.50 | WP_001829971.1 or SEVCU107_RS04850 | -

Genes: 904330.3.1914.peg, 904330.3.1912.peg, SEVCU107_RS01670, thiO, WP_001829971.1, SEVCU107_RS04850, SEVCU107_RS04845, 904330.3.1262_18.peg, 904330.3.1659_15.peg, SEVCU107_RS01660, SEVCU107_RS01655, SEVCU107_RS11045, WP_002438997.1, EQW00_RS06155, SEVCU107_RS01665, SEVCU107_RS07045, SEVCU107_RS04840, nagB, SEVCU107_RS04105, SEVCU107_RS08770, EQW00_RS10825, SEVCU107_RS04855, SEVCU107_RS01675, 904330.3.1260_5.peg, 904330.3.1911_5.peg

Subsystem: Thiamine metabolism